# Amino sugar and nucleotide sugar metabolism - Clostridium sp. LQ25
KEGG pathway clol00520
Organism: Clostridium sp. LQ25 (Prokaryotes > Bacteria > Clostridia > Clostridium)
The steps and any description are KEGG's general ones. This genome's genes are matched to them by orthology.
Only part of this genome's gene assignments is listed here.
Class: Metabolism > Glycan biosynthesis and metabolism

UDP-MurNAc biosynthesis, Fru-6P => UDP-MurNAc (module M00995, complete in this genome):
Step 1: D-Fructose 6-phosphate => D-Glucosamine 6-phosphate. L-Glutamine + D-Fructose 6-phosphate <=> L-Glutamate + D-Glucosamine 6-phosphate (R00768, EC 2.6.1.16). Catalysed by glutamine---fructose-6-phosphate transaminase (isomerizing): glmS (ONV75_01455).
Step 2: D-Glucosamine 6-phosphate <=> alpha-D-Glucosamine 1-phosphate. alpha-D-Glucosamine 1-phosphate <=> D-Glucosamine 6-phosphate (R02060, EC 5.4.2.10). Catalysed by phosphoglucosamine mutase: glmM (ONV75_01340).
Step 3: alpha-D-Glucosamine 1-phosphate => N-Acetyl-alpha-D-glucosamine 1-phosphate. Acetyl-CoA + alpha-D-Glucosamine 1-phosphate <=> CoA + N-Acetyl-alpha-D-glucosamine 1-phosphate (R05332, EC 2.3.1.157). Catalysed by bifunctional UDP-N-acetylglucosamine pyrophosphorylase / glucosamine-1-phosphate N-acetyltransferase: glmU (ONV75_00540).
Step 4: N-Acetyl-alpha-D-glucosamine 1-phosphate => UDP-N-acetyl-alpha-D-glucosamine. UTP + N-Acetyl-alpha-D-glucosamine 1-phosphate <=> Diphosphate + UDP-N-acetyl-alpha-D-glucosamine (R00416, EC 2.7.7.23). Catalysed by bifunctional UDP-N-acetylglucosamine pyrophosphorylase / glucosamine-1-phosphate N-acetyltransferase: glmU.
Step 5: UDP-N-acetyl-alpha-D-glucosamine => UDP-N-acetyl-3-(1-carboxyvinyl)-D-glucosamine. Reaction R00660.
Step 6: UDP-N-acetyl-3-(1-carboxyvinyl)-D-glucosamine => UDP-N-acetylmuramate. UDP-N-acetylmuramate + NAD+ <=> UDP-N-acetyl-3-(1-carboxyvinyl)-D-glucosamine + NADH + H+ (R03191, EC 1.3.1.98). Catalysed by UDP-N-acetylmuramate dehydrogenase: murB (ONV75_16665). Alternatively: UDP-N-acetylmuramate + NADP+ <=> UDP-N-acetyl-3-(1-carboxyvinyl)-D-glucosamine + NADPH + H+ (R03192, EC 1.3.1.98). Catalysed by UDP-N-acetylmuramate dehydrogenase: murB.

Further reactions:
* D-Glucose 1-phosphate <=> UDP-glucose. UTP + D-Glucose 1-phosphate <=> Diphosphate + UDP-glucose (R00289, EC 2.7.7.9). Catalysed by UTP--glucose-1-phosphate uridylyltransferase: galU (ONV75_14870), galU (ONV75_15600).
* alpha-D-Galactose 1-phosphate <=> UDP-alpha-D-galactose. UDP-glucose + alpha-D-Galactose 1-phosphate <=> D-Glucose 1-phosphate + UDP-alpha-D-galactose (R00955, EC 2.7.7.12). Catalysed by UDPglucose--hexose-1-phosphate uridylyltransferase: galT (ONV75_13985).
* UDP-glucose <=> UDP-alpha-D-galactose (R00291, EC 5.1.3.2). Catalysed by UDP-glucose 4-epimerase: galE (ONV75_13980), galE (ONV75_15680).
* UDP-N-acetyl-alpha-D-glucosamine <=> UDP-N-acetyl-D-mannosamine (R00420, EC 5.1.3.14). Catalysed by UDP-N-acetylglucosamine 2-epimerase (non-hydrolysing): wecB (ONV75_02435).
* N-Acetyl-D-glucosamine 6-phosphate => D-Glucosamine 6-phosphate. N-Acetyl-D-glucosamine 6-phosphate + H2O <=> D-Glucosamine 6-phosphate + Acetate (R02059, EC 3.5.1.25). Catalysed by N-acetylglucosamine-6-phosphate deacetylase: nagA (ONV75_01770), nagA (ONV75_02120).
* N-Acetyl-D-glucosamine => N-Acetyl-D-glucosamine 6-phosphate. Protein N(pi)-phospho-L-histidine + N-Acetyl-D-glucosamine <=> Protein histidine + N-Acetyl-D-glucosamine 6-phosphate (R05199, EC 2.7.1.193). Catalysed by sugar PTS system EIIA component: ONV75_18870; N-acetylglucosamine PTS system EIICBA or EIICB component: nagE (ONV75_14320).
* N-Acetylmuramic acid 6-phosphate <=> N-Acetyl-D-glucosamine 6-phosphate. (R)-Lactate + N-Acetyl-D-glucosamine 6-phosphate <=> N-Acetylmuramic acid 6-phosphate + H2O (R08555, EC 4.2.1.126). Catalysed by N-acetylmuramic acid 6-phosphate etherase: murQ (ONV75_19860).
* N-Acetylmuramate => N-Acetylmuramic acid 6-phosphate. N-Acetylmuramate + Protein N(pi)-phospho-L-histidine <=> N-Acetylmuramic acid 6-phosphate + Protein histidine (R08559, EC 2.7.1.192). Catalysed by sugar PTS system EIIA component: ONV75_18870.
* D-Fructose => D-Fructose 6-phosphate. ATP + D-Fructose <=> ADP + D-Fructose 6-phosphate (R00760, EC 2.7.1.4). Catalysed by fructokinase: ONV75_10740, ONV75_15155.
* D-Glucose => alpha-D-Glucose 6-phosphate. Protein N(pi)-phospho-L-histidine + D-Glucose <=> Protein histidine + alpha-D-Glucose 6-phosphate (R02738, EC 2.7.1.199). Catalysed by sugar PTS system EIIA component: ONV75_18870.
* N-Acetyl-D-galactosamine => N-Acetyl-D-galactosamine 6-phosphate. N-Acetyl-D-galactosamine + Protein N(pi)-phospho-L-histidine <=> N-Acetyl-D-galactosamine 6-phosphate + Protein histidine (R08366, EC 2.7.1.-). Catalysed by N-acetylgalactosamine PTS system EIIA component: agaF (ONV75_02150); N-acetylgalactosamine PTS system EIIB component: agaV (ONV75_02125); N-acetylgalactosamine PTS system EIIC component: agaW (ONV75_02130).
* D-Galactosamine => D-Galactosamine 6-phosphate. D-Galactosamine + Protein N(pi)-phospho-L-histidine <=> D-Galactosamine 6-phosphate + Protein histidine (R08367, EC 2.7.1.-). Catalysed by N-acetylgalactosamine PTS system EIIA component: agaF.

Modules complete in this genome:
* UDP-Glc biosynthesis, Glc => UDP-Glc (M00549)
* UDP-Gal biosynthesis, Gal => UDP-Gal (M00554)
* UDP-GlcNAc biosynthesis, prokaryotes, Fru-6P => UDP-GlcNAc (M00909)
* UDP-MurNAc biosynthesis, Fru-6P => UDP-MurNAc (M00995)
* UDP-Galf biosynthesis, UDP-Glc => UDP-Galf (M01004)
